One subsystem of EMBL GEMs Hungatella hathewayi WAL 18680, a genome-scale metabolic model of Hungatella hathewayi WAL 18680: 5 reactions and 3 genes.
The model file names no subsystems; reactions are grouped by the subsystem or pathway that their identifiers have in BiGG, VMH, KEGG or MetaCyc, so a group may be only a fragment of its pathway.

1. Hydroxymethylpyrimidine kinase (CTP)
   4-Amino-5-hydroxymethyl-2-methylpyrimidine + CTP => 4-Amino-2-methyl-5-phosphomethylpyrimidine + CDP + H+  (cytosol)
   Genes: WP_034859874.1

2. Hydroxymethylpyrimidine kinase (UTP)
   4-Amino-5-hydroxymethyl-2-methylpyrimidine + UTP => 4-Amino-2-methyl-5-phosphomethylpyrimidine + H+ + UDP  (cytosol)
   Genes: WP_034859874.1

3. Hydroxymethylpyrimidine kinase (GTP)
   4-Amino-5-hydroxymethyl-2-methylpyrimidine + GTP => 4-Amino-2-methyl-5-phosphomethylpyrimidine + GDP + H+  (cytosol)
   Genes: WP_034859874.1

4. 5,10-methylenetetrahydrofolate reductase (FADH2), EC 1.7.99.5
   FADH2 + H+ + 5,10-Methylenetetrahydrofolate => 5-Methyltetrahydrofolate + FAD  (cytosol)
   Genes: WP_006783118.1

5. Phosphopantothenate-cysteine ligase, EC 6.3.2.5
   D-4'-Phosphopantothenate + CTP + L-Cysteine => N-((R)-4-Phosphopantothenoyl)-L-cysteine + CDP + H+ + Phosphate  (cytosol)
   Genes: WP_006779798.1

Subsystem: Vitamins and Cofactor Biosynthesis